blankName (saracardoso/Metabolic_Models): Transport reactions (part 10 of 21)
Organism: Homo sapiens
4034 reactions and 586 genes.

1490. Fatty Acid Intracellular Transport (MAR00077), EC 2.3.1.21
   arachidonyl-CoA [cytosol] → arachidonyl-CoA [peroxisome] Closed in the default model.

1491. MAR08660
   cholate [extracellular] + 2 Na+ [extracellular] → cholate [cytosol] + 2 Na+ [cytosol]
   Genes: SLC10A1 or SLC10A2 Closed in the default model.

1492. MAR01666, EC 6.2.1.7
   cholate [mitochondria] → cholate [cytosol]
   Genes: SLC27A5 or SLC27A2
   Evidence: PMID 12543708

1493. MAR01679
   5beta-cholestane-3alpha,7alpha-diol [cytosol] → 5beta-cholestane-3alpha,7alpha-diol [mitochondria]
   Evidence: PMID 12543708 Closed in the default model.

1494. MAR01694, EC 2.3.1.176, 2.3.1.16
   3alpha,7alpha-dihydroxy-5beta-cholestanate [cytosol] ⇌ 3alpha,7alpha-dihydroxy-5beta-cholestanate [mitochondria]
   Genes: ACAA1 or HADHB or MYO5B or ACAA2
   Evidence: PMID 12543708

1495. Lipid, Flip-Flop Intracellular Transport (MAR00221), EC 4.1.1.34
   3alpha,7alpha-dihydroxy-5beta-cholestanate [mitochondria] ⇌ 3alpha,7alpha-dihydroxy-5beta-cholestanate [peroxisome]
   Evidence: PMID 12840657

1496. MAR01695
   3alpha,7alpha-dihydroxy-5beta-cholestanate [cytosol] ⇌ 3alpha,7alpha-dihydroxy-5beta-cholestanate [endoplasmic reticulum]
   Evidence: PMID 12543708

1497. MAR01696
   3alpha,7alpha-dihydroxy-5beta-cholestanate [cytosol] + ATP [cytosol] + H2O [cytosol] → 3alpha,7alpha-dihydroxy-5beta-cholestanate [peroxisome] + ADP [cytosol] + H+ [cytosol] + Pi [cytosol]
   Genes: ABCD3
   Evidence: PMID 17173541

1498. MAR01701
   25(R)DHCA-CoA [cytosol] ⇌ 25(R)DHCA-CoA [peroxisome]
   Evidence: PMID 12543708

1499. MAR01702
   25(R)DHCA-CoA [endoplasmic reticulum] + 2 ATP [endoplasmic reticulum] + 2 H2O [endoplasmic reticulum] → 25(R)DHCA-CoA [peroxisome] + 2 ADP [endoplasmic reticulum] + 2 H+ [endoplasmic reticulum] + 2 Pi [endoplasmic reticulum]
   Evidence: PMID 12543708, 17034878 Closed in the default model.

1500. MAR01717
   chenodeoxycholoyl-CoA [cytosol] ⇌ chenodeoxycholoyl-CoA [peroxisome]
   Evidence: PMID 10884298, 6469982

1501. MAR01725
   chenodeoxycholoyl-CoA [cytosol] ⇌ chenodeoxycholoyl-CoA [endoplasmic reticulum]
   Evidence: PMID 10884298, 6469982

1502. MAR01744
   5beta-cholestan-3alpha,7alpha,12alpha,24(S)-tetrol [cytosol] → 5beta-cholestan-3alpha,7alpha,12alpha,24(S)-tetrol [mitochondria]
   Evidence: PMID 12543708

1503. MAR01745
   5beta-cholestan-3alpha,7alpha,24(S)-triol [cytosol] → 5beta-cholestan-3alpha,7alpha,24(S)-triol [mitochondria]
   Evidence: PMID 12543708

1504. MAR01752
   tetraHCA [mitochondria] → tetraHCA [cytosol]
   Evidence: PMID 12543708

1505. MAR01753
   3,7,24THCA [mitochondria] → 3,7,24THCA [cytosol]
   Evidence: PMID 12543708

1506. MAR01758
   25(R)TetraHCA-CoA [cytosol] → 25(R)TetraHCA-CoA [peroxisome]
   Evidence: PMID 12543708

1507. MAR01759
   3,7,24THCA-CoA [cytosol] → 3,7,24THCA-CoA [peroxisome]
   Evidence: PMID 12543708

1508. MAR01764
   27-hydroxycholesterol [cytosol] → 27-hydroxycholesterol [mitochondria] Closed in the default model.

1509. MAR01772
   5beta-cholestane-3alpha,7alpha,12alpha,26-tetrol [cytosol] → 5beta-cholestane-3alpha,7alpha,12alpha,26-tetrol [mitochondria]
   Evidence: PMID 12543708 Closed in the default model.

1510. MAR01774
   5beta-cholestane-3alpha,7alpha,26-triol [cytosol] → 5beta-cholestane-3alpha,7alpha,26-triol [mitochondria]
   Evidence: PMID 12543708 Closed in the default model.

1511. MAR01854
   chenodiol [cytosol] ⇌ chenodiol [endoplasmic reticulum]
   Evidence: PMID 15975683

1512. MAR01857
   2 ATP [peroxisome] + 2 H2O [peroxisome] + taurocholate [peroxisome] → 2 ADP [peroxisome] + 2 H+ [peroxisome] + 2 Pi [peroxisome] + taurocholate [extracellular]
   Evidence: PMID 12663868, 14716480, 15209530, 15297262, 1599411, 17416343, 9068608 Closed in the default model.

1513. MAR01855
   Na+ [extracellular] + taurocholate [extracellular] → Na+ [cytosol] + taurocholate [cytosol]
   Genes: SLC10A1
   Evidence: PMID 6469982 Closed in the default model.

1514. Bile Acid Intracellular Transport (MAR01731), EC 6.2.1.5
   taurocholate [extracellular] → taurocholate [cytosol] Closed in the default model.

1515. Bile Acid Transport by ABCa8 (MAR09906)
   ATP [cytosol] + H2O [cytosol] + taurocholate [extracellular] → ADP [cytosol] + H+ [cytosol] + Pi [cytosol] + taurocholate [cytosol]
   Genes: ABCA8

1516. MAR01861
   2 ATP [peroxisome] + 2 H2O [peroxisome] + taurochenodeoxycholate [peroxisome] → 2 ADP [peroxisome] + 2 H+ [peroxisome] + 2 Pi [peroxisome] + taurochenodeoxycholate [extracellular]
   Evidence: PMID 15297262, 17416343 Closed in the default model.

1517. Bile Acid Intracellular Transport (MAR01733), EC 4.2.1.17
   taurochenodeoxycholate [extracellular] → taurochenodeoxycholate [cytosol] Closed in the default model.

1518. MAR04271, EC 1.6.1.1, 1.6.1.2
   NADH [mitochondria] + NADP+ [mitochondria] + H+ [inner mitochondria] → H+ [mitochondria] + NAD+ [mitochondria] + NADPH [mitochondria]
   Genes: NNT
   Evidence: PMID 10216162, 12223207 Closed in the default model.

1519. MAR00004
   1-acylglycerol-chylomicron pool [extracellular] → 1-acylglycerol-chylomicron pool [cytosol]

1520. MAR00015
   NEFA blood pool in → 0.0048 (10Z)-heptadecenoic acid + 0.0016 (11Z,14Z)-eicosadienoic acid + 0.0016 (11Z,14Z,17Z)-eicosatrienoic acid + 0.0001 (13Z)-eicosenoic acid + 0.0001 (13Z)-octadecenoic acid + 0.0001 (13Z,16Z)-docosadienoic acid + 0.0001 (4Z,7Z,10Z,13Z,16Z)-DPA + 0.0001 (6Z,9Z)-octadecadienoic acid + 0.0001 (6Z,9Z,12Z,15Z,18Z)-TPA + 0.0001 (6Z,9Z,12Z,15Z,18Z,21Z)-THA + 0.0001 (7Z)-octadecenoic acid + 0.0001 (7Z)-tetradecenoic acid + 0.0001 (9E)-tetradecenoic acid + 0.0001 (9Z,12Z,15Z,18Z)-TTA + 0.0001 (9Z,12Z,15Z,18Z,21Z)-TPA + 0.0001 10,13,16,19-docosatetraenoic acid + 0.0001 10,13,16-docosatriynoic acid + 0.0001 12,15,18,21-tetracosatetraenoic acid + 0.0001 13,16,19-docosatrienoic acid + 0.0001 7-palmitoleic acid + 0.0001 8,11-eicosadienoic acid + 0.0001 9-eicosenoic acid + 0.0001 9-heptadecylenic acid + 0.0017 adrenic acid + 0.0137 arachidonate + 0.0007 behenic acid + 0.0005 cerotic acid + 0.0001 cis-cetoleic acid + 0.0002 cis-erucic acid + 0.0001 cis-gondoic acid + 0.0001 cis-vaccenic acid + 0.0046 DHA + 0.0025 dihomo-gamma-linolenate + 0.0019 DPA + 0.0011 eicosanoate + 0.0001 elaidate + 0.002 EPA + 0.0048 gamma-linolenate + 0.0001 henicosanoic acid + 0.0034 lauric acid + 0.0012 lignocerate + 0.071 linoleate + 0.0005 linolenate + 0.0056 margaric acid + 0.0005 mead acid + 0.0283 myristic acid + 0.0003 nervonic acid + 0.0001 nonadecylic acid + 0.3746 oleate + 0.0001 omega-3-arachidonic acid + 0.2949 palmitate + 0.0686 palmitolate + 0.003 pentadecylic acid + 0.0001 physeteric acid + 0.1031 stearate + 0.0001 stearidonic acid + 0.0002 tricosanoic acid + 0.0001 tridecylic acid + 0.0001 ximenic acid  (extracellular) Closed in the default model.

1521. MAR00240
   (10Z)-heptadecenoic acid [extracellular] → (10Z)-heptadecenoic acid [cytosol]
   Genes: SLC27A6 or FABP3 or SLC27A1 or CD36 or SLC27A3 or FABP2 or FABP1 or FABP7 or FABP5 or SLC27A4 or FABP6 or FABP4 or FABP12 or FABP9

1522. MAR00243
   (10Z)-heptadecenoic acid [cytosol] + ATP [cytosol] + H2O [cytosol] → (10Z)-heptadecenoic acid [extracellular] + ADP [cytosol] + H+ [cytosol] + Pi [cytosol]
   Genes: ABCA1 Closed in the default model.

1523. MAR00428
   (11Z,14Z)-eicosadienoic acid [extracellular] → (11Z,14Z)-eicosadienoic acid [cytosol]
   Genes: SLC27A6 or FABP3 or SLC27A1 or CD36 or SLC27A3 or FABP2 or FABP1 or FABP7 or FABP5 or SLC27A4 or FABP6 or FABP4 or FABP12 or FABP9

1524. MAR00431
   (11Z,14Z)-eicosadienoic acid [cytosol] + ATP [cytosol] + H2O [cytosol] → (11Z,14Z)-eicosadienoic acid [extracellular] + ADP [cytosol] + H+ [cytosol] + Pi [cytosol]
   Genes: ABCA1 Closed in the default model.

1525. MAR00380
   (11Z,14Z,17Z)-eicosatrienoic acid [extracellular] → (11Z,14Z,17Z)-eicosatrienoic acid [cytosol]
   Genes: SLC27A6 or FABP3 or SLC27A1 or CD36 or SLC27A3 or FABP2 or FABP1 or FABP7 or FABP5 or SLC27A4 or FABP6 or FABP4 or FABP12 or FABP9

1526. MAR00383
   (11Z,14Z,17Z)-eicosatrienoic acid [cytosol] + ATP [cytosol] + H2O [cytosol] → (11Z,14Z,17Z)-eicosatrienoic acid [extracellular] + ADP [cytosol] + H+ [cytosol] + Pi [cytosol]
   Genes: ABCA1 Closed in the default model.

1527. MAR00288
   (13Z)-eicosenoic acid [extracellular] → (13Z)-eicosenoic acid [cytosol]
   Genes: SLC27A6 or FABP3 or SLC27A1 or CD36 or SLC27A3 or FABP2 or FABP1 or FABP7 or FABP5 or SLC27A4 or FABP6 or FABP4 or FABP12 or FABP9

1528. MAR00291
   (13Z)-eicosenoic acid [cytosol] + ATP [cytosol] + H2O [cytosol] → (13Z)-eicosenoic acid [extracellular] + ADP [cytosol] + H+ [cytosol] + Pi [cytosol]
   Genes: ABCA1 Closed in the default model.

1529. MAR00254
   (13Z)-octadecenoic acid [extracellular] → (13Z)-octadecenoic acid [cytosol]
   Genes: SLC27A6 or FABP3 or SLC27A1 or CD36 or SLC27A3 or FABP2 or FABP1 or FABP7 or FABP5 or SLC27A4 or FABP6 or FABP4 or FABP12 or FABP9 Closed in the default model.

1530. MAR00257
   (13Z)-octadecenoic acid [cytosol] + ATP [cytosol] + H2O [cytosol] → (13Z)-octadecenoic acid [extracellular] + ADP [cytosol] + H+ [cytosol] + Pi [cytosol]
   Genes: ABCA1 Closed in the default model.

1531. MAR00432
   (13Z,16Z)-docosadienoic acid [extracellular] → (13Z,16Z)-docosadienoic acid [cytosol]
   Genes: SLC27A6 or FABP3 or SLC27A1 or CD36 or SLC27A3 or FABP2 or FABP1 or FABP7 or FABP5 or SLC27A4 or FABP6 or FABP4 or FABP12 or FABP9

1532. MAR00435
   (13Z,16Z)-docosadienoic acid [cytosol] + ATP [cytosol] + H2O [cytosol] → (13Z,16Z)-docosadienoic acid [extracellular] + ADP [cytosol] + H+ [cytosol] + Pi [cytosol]
   Genes: ABCA1 Closed in the default model.

1533. MAR00424
   (4Z,7Z,10Z,13Z,16Z)-DPA [extracellular] → (4Z,7Z,10Z,13Z,16Z)-DPA [cytosol]
   Genes: SLC27A6 or FABP3 or SLC27A1 or CD36 or SLC27A3 or FABP2 or FABP1 or FABP7 or FABP5 or SLC27A4 or FABP6 or FABP4 or FABP12 or FABP9

1534. MAR00427
   (4Z,7Z,10Z,13Z,16Z)-DPA [cytosol] + ATP [cytosol] + H2O [cytosol] → (4Z,7Z,10Z,13Z,16Z)-DPA [extracellular] + ADP [cytosol] + H+ [cytosol] + Pi [cytosol]
   Genes: ABCA1 Closed in the default model.

1535. MAR00274
   (6Z,9Z)-octadecadienoic acid [extracellular] → (6Z,9Z)-octadecadienoic acid [cytosol]
   Genes: SLC27A6 or FABP3 or SLC27A1 or CD36 or SLC27A3 or FABP2 or FABP1 or FABP7 or FABP5 or SLC27A4 or FABP6 or FABP4 or FABP12 or FABP9 Closed in the default model.

1536. MAR00277
   (6Z,9Z)-octadecadienoic acid [cytosol] + ATP [cytosol] + H2O [cytosol] → (6Z,9Z)-octadecadienoic acid [extracellular] + ADP [cytosol] + H+ [cytosol] + Pi [cytosol]
   Genes: ABCA1 Closed in the default model.

1537. MAR00420
   (6Z,9Z,12Z,15Z,18Z)-TPA [extracellular] → (6Z,9Z,12Z,15Z,18Z)-TPA [cytosol]
   Genes: SLC27A6 or FABP3 or SLC27A1 or CD36 or SLC27A3 or FABP2 or FABP1 or FABP7 or FABP5 or SLC27A4 or FABP6 or FABP4 or FABP12 or FABP9

1538. MAR00423
   (6Z,9Z,12Z,15Z,18Z)-TPA [cytosol] + ATP [cytosol] + H2O [cytosol] → (6Z,9Z,12Z,15Z,18Z)-TPA [extracellular] + ADP [cytosol] + H+ [cytosol] + Pi [cytosol]
   Genes: ABCA1 Closed in the default model.

1539. MAR00372
   (6Z,9Z,12Z,15Z,18Z,21Z)-THA [extracellular] → (6Z,9Z,12Z,15Z,18Z,21Z)-THA [cytosol]
   Genes: SLC27A6 or FABP3 or SLC27A1 or CD36 or SLC27A3 or FABP2 or FABP1 or FABP7 or FABP5 or SLC27A4 or FABP6 or FABP4 or FABP12 or FABP9

1540. MAR00375
   (6Z,9Z,12Z,15Z,18Z,21Z)-THA [cytosol] + ATP [cytosol] + H2O [cytosol] → (6Z,9Z,12Z,15Z,18Z,21Z)-THA [extracellular] + ADP [cytosol] + H+ [cytosol] + Pi [cytosol]
   Genes: ABCA1 Closed in the default model.

1541. MAR00270
   (7Z)-octadecenoic acid [extracellular] → (7Z)-octadecenoic acid [cytosol]
   Genes: SLC27A6 or FABP3 or SLC27A1 or CD36 or SLC27A3 or FABP2 or FABP1 or FABP7 or FABP5 or SLC27A4 or FABP6 or FABP4 or FABP12 or FABP9 Closed in the default model.

1542. MAR00273
   (7Z)-octadecenoic acid [cytosol] + ATP [cytosol] + H2O [cytosol] → (7Z)-octadecenoic acid [extracellular] + ADP [cytosol] + H+ [cytosol] + Pi [cytosol]
   Genes: ABCA1 Closed in the default model.

1543. MAR00203
   (7Z)-tetradecenoic acid [extracellular] → (7Z)-tetradecenoic acid [cytosol]
   Genes: SLC27A6 or FABP3 or SLC27A1 or CD36 or SLC27A3 or FABP2 or FABP1 or FABP7 or FABP5 or SLC27A4 or FABP6 or FABP4 or FABP12 or FABP9 Closed in the default model.

1544. MAR00207
   (7Z)-tetradecenoic acid [cytosol] + ATP [cytosol] + H2O [cytosol] → (7Z)-tetradecenoic acid [extracellular] + ADP [cytosol] + H+ [cytosol] + Pi [cytosol]
   Genes: ABCA1 Closed in the default model.

1545. MAR00199
   (9E)-tetradecenoic acid [extracellular] → (9E)-tetradecenoic acid [cytosol]
   Genes: SLC27A6 or FABP3 or SLC27A1 or CD36 or SLC27A3 or FABP2 or FABP1 or FABP7 or FABP5 or SLC27A4 or FABP6 or FABP4 or FABP12 or FABP9 Closed in the default model.

1546. MAR00202
   (9E)-tetradecenoic acid [cytosol] + ATP [cytosol] + H2O [cytosol] → (9E)-tetradecenoic acid [extracellular] + ADP [cytosol] + H+ [cytosol] + Pi [cytosol]
   Genes: ABCA1 Closed in the default model.

1547. MAR00416
   (9Z,12Z,15Z,18Z)-TTA [extracellular] → (9Z,12Z,15Z,18Z)-TTA [cytosol]
   Genes: SLC27A6 or FABP3 or SLC27A1 or CD36 or SLC27A3 or FABP2 or FABP1 or FABP7 or FABP5 or SLC27A4 or FABP6 or FABP4 or FABP12 or FABP9

1548. MAR00419
   (9Z,12Z,15Z,18Z)-TTA [cytosol] + ATP [cytosol] + H2O [cytosol] → (9Z,12Z,15Z,18Z)-TTA [extracellular] + ADP [cytosol] + H+ [cytosol] + Pi [cytosol]
   Genes: ABCA1 Closed in the default model.

1549. MAR00368
   (9Z,12Z,15Z,18Z,21Z)-TPA [extracellular] → (9Z,12Z,15Z,18Z,21Z)-TPA [cytosol]
   Genes: SLC27A6 or FABP3 or SLC27A1 or CD36 or SLC27A3 or FABP2 or FABP1 or FABP7 or FABP5 or SLC27A4 or FABP6 or FABP4 or FABP12 or FABP9

1550. MAR00371
   (9Z,12Z,15Z,18Z,21Z)-TPA [cytosol] + ATP [cytosol] + H2O [cytosol] → (9Z,12Z,15Z,18Z,21Z)-TPA [extracellular] + ADP [cytosol] + H+ [cytosol] + Pi [cytosol]
   Genes: ABCA1 Closed in the default model.

1551. MAR00388
   10,13,16,19-docosatetraenoic acid [extracellular] → 10,13,16,19-docosatetraenoic acid [cytosol]
   Genes: SLC27A6 or FABP3 or SLC27A1 or CD36 or SLC27A3 or FABP2 or FABP1 or FABP7 or FABP5 or SLC27A4 or FABP6 or FABP4 or FABP12 or FABP9

1552. MAR00391
   10,13,16,19-docosatetraenoic acid [cytosol] + ATP [cytosol] + H2O [cytosol] → 10,13,16,19-docosatetraenoic acid [extracellular] + ADP [cytosol] + H+ [cytosol] + Pi [cytosol]
   Genes: ABCA1 Closed in the default model.

1553. MAR00436
   10,13,16-docosatriynoic acid [extracellular] → 10,13,16-docosatriynoic acid [cytosol]
   Genes: SLC27A6 or FABP3 or SLC27A1 or CD36 or SLC27A3 or FABP2 or FABP1 or FABP7 or FABP5 or SLC27A4 or FABP6 or FABP4 or FABP12 or FABP9

1554. MAR00439
   10,13,16-docosatriynoic acid [cytosol] + ATP [cytosol] + H2O [cytosol] → 10,13,16-docosatriynoic acid [extracellular] + ADP [cytosol] + H+ [cytosol] + Pi [cytosol]
   Genes: ABCA1 Closed in the default model.

1555. MAR00392
   12,15,18,21-tetracosatetraenoic acid [extracellular] → 12,15,18,21-tetracosatetraenoic acid [cytosol]
   Genes: SLC27A6 or FABP3 or SLC27A1 or CD36 or SLC27A3 or FABP2 or FABP1 or FABP7 or FABP5 or SLC27A4 or FABP6 or FABP4 or FABP12 or FABP9

1556. MAR00395
   12,15,18,21-tetracosatetraenoic acid [cytosol] + ATP [cytosol] + H2O [cytosol] → 12,15,18,21-tetracosatetraenoic acid [extracellular] + ADP [cytosol] + H+ [cytosol] + Pi [cytosol]
   Genes: ABCA1 Closed in the default model.

1557. MAR00384
   13,16,19-docosatrienoic acid [extracellular] → 13,16,19-docosatrienoic acid [cytosol]
   Genes: SLC27A6 or FABP3 or SLC27A1 or CD36 or SLC27A3 or FABP2 or FABP1 or FABP7 or FABP5 or SLC27A4 or FABP6 or FABP4 or FABP12 or FABP9

1558. MAR00387
   13,16,19-docosatrienoic acid [cytosol] + ATP [cytosol] + H2O [cytosol] → 13,16,19-docosatrienoic acid [extracellular] + ADP [cytosol] + H+ [cytosol] + Pi [cytosol]
   Genes: ABCA1 Closed in the default model.

1559. MAR00232
   7-palmitoleic acid [extracellular] → 7-palmitoleic acid [cytosol]
   Genes: SLC27A6 or FABP3 or SLC27A1 or CD36 or SLC27A3 or FABP2 or FABP1 or FABP7 or FABP5 or SLC27A4 or FABP6 or FABP4 or FABP12 or FABP9 Closed in the default model.

1560. MAR00235
   7-palmitoleic acid [cytosol] + ATP [cytosol] + H2O [cytosol] → 7-palmitoleic acid [extracellular] + ADP [cytosol] + H+ [cytosol] + Pi [cytosol]
   Genes: ABCA1 Closed in the default model.

1561. MAR00300
   8,11-eicosadienoic acid [extracellular] → 8,11-eicosadienoic acid [cytosol]
   Genes: SLC27A6 or FABP3 or SLC27A1 or CD36 or SLC27A3 or FABP2 or FABP1 or FABP7 or FABP5 or SLC27A4 or FABP6 or FABP4 or FABP12 or FABP9

1562. MAR00303
   8,11-eicosadienoic acid [cytosol] + ATP [cytosol] + H2O [cytosol] → 8,11-eicosadienoic acid [extracellular] + ADP [cytosol] + H+ [cytosol] + Pi [cytosol]
   Genes: ABCA1 Closed in the default model.

1563. MAR00296
   9-eicosenoic acid [extracellular] → 9-eicosenoic acid [cytosol]
   Genes: SLC27A6 or FABP3 or SLC27A1 or CD36 or SLC27A3 or FABP2 or FABP1 or FABP7 or FABP5 or SLC27A4 or FABP6 or FABP4 or FABP12 or FABP9

1564. MAR00299
   9-eicosenoic acid [cytosol] + ATP [cytosol] + H2O [cytosol] → 9-eicosenoic acid [extracellular] + ADP [cytosol] + H+ [cytosol] + Pi [cytosol]
   Genes: ABCA1 Closed in the default model.

1565. MAR00244
   9-heptadecylenic acid [extracellular] → 9-heptadecylenic acid [cytosol]
   Genes: SLC27A6 or FABP3 or SLC27A1 or CD36 or SLC27A3 or FABP2 or FABP1 or FABP7 or FABP5 or SLC27A4 or FABP6 or FABP4 or FABP12 or FABP9

1566. MAR00247
   9-heptadecylenic acid [cytosol] + ATP [cytosol] + H2O [cytosol] → 9-heptadecylenic acid [extracellular] + ADP [cytosol] + H+ [cytosol] + Pi [cytosol]
   Genes: ABCA1 Closed in the default model.

1567. MAR00412
   adrenic acid [extracellular] → adrenic acid [cytosol]
   Genes: SLC27A6 or FABP3 or SLC27A1 or CD36 or SLC27A3 or FABP2 or FABP1 or FABP7 or FABP5 or SLC27A4 or FABP6 or FABP4 or FABP12 or FABP9

1568. MAR00415
   adrenic acid [cytosol] + ATP [cytosol] + H2O [cytosol] → ADP [cytosol] + adrenic acid [extracellular] + H+ [cytosol] + Pi [cytosol]
   Genes: ABCA1 Closed in the default model.

1569. MAR08944, EC 6.2.1.-
   adrenic acid [extracellular] + Na+ [extracellular] → adrenic acid [cytosol] + Na+ [cytosol]
   Genes: SLC27A6 or SLC27A1 or SLC27A3 or SLC27A4 Closed in the default model.

1570. MAR00312
   behenic acid [extracellular] → behenic acid [cytosol]
   Genes: SLC27A6 or FABP3 or SLC27A1 or CD36 or SLC27A3 or FABP2 or FABP1 or FABP7 or FABP5 or SLC27A4 or FABP6 or FABP4 or FABP12 or FABP9

1571. MAR00317
   ATP [cytosol] + behenic acid [cytosol] + H2O [cytosol] → ADP [cytosol] + behenic acid [extracellular] + H+ [cytosol] + Pi [cytosol]
   Genes: ABCA1 Closed in the default model.

1572. MAR00340
   cerotic acid [extracellular] → cerotic acid [cytosol]
   Genes: SLC27A6 or FABP3 or SLC27A1 or CD36 or SLC27A3 or FABP2 or FABP1 or FABP7 or FABP5 or SLC27A4 or FABP6 or FABP4 or FABP12 or FABP9

1573. MAR00343
   ATP [cytosol] + cerotic acid [cytosol] + H2O [cytosol] → ADP [cytosol] + cerotic acid [extracellular] + H+ [cytosol] + Pi [cytosol]
   Genes: ABCA1 Closed in the default model.

1574. MAR00322
   cis-cetoleic acid [extracellular] → cis-cetoleic acid [cytosol]
   Genes: SLC27A6 or FABP3 or SLC27A1 or CD36 or SLC27A3 or FABP2 or FABP1 or FABP7 or FABP5 or SLC27A4 or FABP6 or FABP4 or FABP12 or FABP9

1575. MAR00325
   ATP [cytosol] + cis-cetoleic acid [cytosol] + H2O [cytosol] → ADP [cytosol] + cis-cetoleic acid [extracellular] + H+ [cytosol] + Pi [cytosol]
   Genes: ABCA1 Closed in the default model.

1576. MAR00318
   cis-erucic acid [extracellular] → cis-erucic acid [cytosol]
   Genes: SLC27A6 or FABP3 or SLC27A1 or CD36 or SLC27A3 or FABP2 or FABP1 or FABP7 or FABP5 or SLC27A4 or FABP6 or FABP4 or FABP12 or FABP9

1577. MAR00321
   ATP [cytosol] + cis-erucic acid [cytosol] + H2O [cytosol] → ADP [cytosol] + cis-erucic acid [extracellular] + H+ [cytosol] + Pi [cytosol]
   Genes: ABCA1 Closed in the default model.

1578. MAR00292
   cis-gondoic acid [extracellular] → cis-gondoic acid [cytosol]
   Genes: SLC27A6 or FABP3 or SLC27A1 or CD36 or SLC27A3 or FABP2 or FABP1 or FABP7 or FABP5 or SLC27A4 or FABP6 or FABP4 or FABP12 or FABP9

1579. MAR00295
   ATP [cytosol] + cis-gondoic acid [cytosol] + H2O [cytosol] → ADP [cytosol] + cis-gondoic acid [extracellular] + H+ [cytosol] + Pi [cytosol]
   Genes: ABCA1 Closed in the default model.

1580. Transport of 11-Cis-Eicosenoate, Active (MAR11577)
   ATP [cytosol] + cis-gondoic acid [extracellular] + H2O [cytosol] → ADP [cytosol] + cis-gondoic acid [cytosol] + H+ [cytosol] + Pi [cytosol]
   Genes: SLC27A5 or SLC27A6 or SLC27A1 or SLC27A2 or SLC27A3 or SLC27A4
   Evidence: PMID 16868315, 17901542, 16357361, 17495600 Closed in the default model.

1581. MAR00258
   cis-vaccenic acid [extracellular] → cis-vaccenic acid [cytosol]
   Genes: SLC27A6 or FABP3 or SLC27A1 or CD36 or SLC27A3 or FABP2 or FABP1 or FABP7 or FABP5 or SLC27A4 or FABP6 or FABP4 or FABP12 or FABP9 Closed in the default model.

1582. MAR00261
   ATP [cytosol] + cis-vaccenic acid [cytosol] + H2O [cytosol] → ADP [cytosol] + cis-vaccenic acid [extracellular] + H+ [cytosol] + Pi [cytosol]
   Genes: ABCA1

1583. MAR00376
   DHA [extracellular] → DHA [cytosol]
   Genes: SLC27A6 or FABP3 or SLC27A1 or CD36 or SLC27A3 or FABP2 or FABP1 or FABP7 or FABP5 or SLC27A4 or FABP6 or FABP4 or FABP12 or FABP9 Closed in the default model.

1584. MAR00379
   ATP [cytosol] + DHA [cytosol] + H2O [cytosol] → ADP [cytosol] + DHA [extracellular] + H+ [cytosol] + Pi [cytosol]
   Genes: ABCA1

1585. MAR08945, EC 6.2.1.-
   DHA [extracellular] + Na+ [extracellular] → DHA [cytosol] + Na+ [cytosol]
   Genes: SLC27A6 or SLC27A1 or SLC27A3 or SLC27A4 Closed in the default model.

1586. MAR00364
   DPA [extracellular] → DPA [cytosol]
   Genes: SLC27A6 or FABP3 or SLC27A1 or CD36 or SLC27A3 or FABP2 or FABP1 or FABP7 or FABP5 or SLC27A4 or FABP6 or FABP4 or FABP12 or FABP9

1587. MAR00367
   ATP [cytosol] + DPA [cytosol] + H2O [cytosol] → ADP [cytosol] + DPA [extracellular] + H+ [cytosol] + Pi [cytosol]
   Genes: ABCA1 Closed in the default model.

1588. MAR00282
   eicosanoate [extracellular] → eicosanoate [cytosol]
   Genes: SLC27A6 or FABP3 or SLC27A1 or CD36 or SLC27A3 or FABP2 or FABP1 or FABP7 or FABP5 or SLC27A4 or FABP6 or FABP4 or FABP12 or FABP9

1589. MAR00287
   ATP [cytosol] + eicosanoate [cytosol] + H2O [cytosol] → ADP [cytosol] + eicosanoate [extracellular] + H+ [cytosol] + Pi [cytosol]
   Genes: ABCA1 Closed in the default model.

1590. MAR08942, EC 6.2.1.-
   eicosanoate [extracellular] + Na+ [extracellular] → eicosanoate [cytosol] + Na+ [cytosol]
   Genes: SLC27A6 or SLC27A1 or SLC27A3 or SLC27A4 Closed in the default model.

1591. Uptake of Arachidate (MAR07807)
   ATP [cytosol] + CoA [cytosol] + eicosanoate [extracellular] → AMP [cytosol] + eicosanoyl-CoA [cytosol] + PPi [cytosol]
   Evidence: PMID 10518211, 20086080, 12856180, 26635907

1592. Fatty Acid Intracellular Transport (MAR00075)
   eicosanoyl-CoA [cytosol] ⇌ eicosanoyl-CoA [peroxisome]

1593. MAR00266
   elaidate [extracellular] → elaidate [cytosol]
   Genes: SLC27A6 or FABP3 or SLC27A1 or CD36 or SLC27A3 or FABP2 or FABP1 or FABP7 or FABP5 or SLC27A4 or FABP6 or FABP4 or FABP12 or FABP9
   Evidence: PMID 12856180, 12883891, 11023036, 1554704, 18021224, 4553030, 793184, 8725559, 8781017, 12739169 Closed in the default model.

1594. MAR00269
   ATP [cytosol] + elaidate [cytosol] + H2O [cytosol] → ADP [cytosol] + elaidate [extracellular] + H+ [cytosol] + Pi [cytosol]
   Genes: ABCA1
   Evidence: PMID 16858612

1595. MAR00360
   EPA [extracellular] → EPA [cytosol]
   Genes: SLC27A6 or FABP3 or SLC27A1 or CD36 or SLC27A3 or FABP2 or FABP1 or FABP7 or FABP5 or SLC27A4 or FABP6 or FABP4 or FABP12 or FABP9

1596. MAR00363
   ATP [cytosol] + EPA [cytosol] + H2O [cytosol] → ADP [cytosol] + EPA [extracellular] + H+ [cytosol] + Pi [cytosol]
   Genes: ABCA1 Closed in the default model.

1597. MAR02575
   EPA [cytosol] ⇌ EPA [peroxisome]

1598. MAR02564
   EPA [cytosol] ⇌ EPA [nucleus]

1599. MAR02585, EC 1.14.99.1
   EPA + H+ + NADPH + O2 → (18R)-HEPE + H2O + NADP+  (cytosol)
   Genes: PTGS2 or PTGS1

1600. Transport (ATP-Dependent) into Extracellular Space (MAR11792), EC 3.6.3.44
   (18R)-HEPE [cytosol] + ATP [cytosol] + H2O [cytosol] → ADP [cytosol] + H+ [cytosol] + Pi [cytosol] + (18R)-HEPE [extracellular]
   Genes: ABCC1 or ABCC4
   Evidence: PMID 18353444, 23945567

1601. MAR02569
   EPA [cytosol] ⇌ EPA [endoplasmic reticulum]

1602. MAR00308
   henicosanoic acid [extracellular] → henicosanoic acid [cytosol]
   Genes: SLC27A6 or FABP3 or SLC27A1 or CD36 or SLC27A3 or FABP2 or FABP1 or FABP7 or FABP5 or SLC27A4 or FABP6 or FABP4 or FABP12 or FABP9

1603. MAR00311
   ATP [cytosol] + H2O [cytosol] + henicosanoic acid [cytosol] → ADP [cytosol] + H+ [cytosol] + henicosanoic acid [extracellular] + Pi [cytosol]
   Genes: ABCA1 Closed in the default model.

1604. MAR00187
   lauric acid [extracellular] → lauric acid [cytosol]
   Genes: SLC27A6 or FABP3 or SLC27A1 or CD36 or SLC27A3 or FABP2 or FABP1 or FABP7 or FABP5 or SLC27A4 or FABP6 or FABP4 or FABP12 or FABP9
   Evidence: PMID 12856180, 12883891, 11023036, 1554704, 18021224, 4553030, 793184, 8725559, 8781017, 12739169 Closed in the default model.

1605. MAR00190
   ATP [cytosol] + H2O [cytosol] + lauric acid [cytosol] → ADP [cytosol] + H+ [cytosol] + lauric acid [extracellular] + Pi [cytosol]
   Genes: CA12 or CA2 or CA9 or CA14 or CA6 or CA1 or NAE1 or CA3 or ABCA1 or AP1G1 or CA4 or CA7 or CA5B or CA5A or CA8 or CA13
   Evidence: PMID 16858612

1606. MAR00330
   lignocerate [extracellular] → lignocerate [cytosol]
   Genes: SLC27A6 or FABP3 or SLC27A1 or CD36 or SLC27A3 or FABP2 or FABP1 or FABP7 or FABP5 or SLC27A4 or FABP6 or FABP4 or FABP12 or FABP9
   Evidence: PMID 12856180, 12883891, 11023036, 1554704, 18021224, 4553030, 793184, 8725559, 8781017, 12739169 Closed in the default model.

1607. MAR00335
   ATP [cytosol] + H2O [cytosol] + lignocerate [cytosol] → ADP [cytosol] + H+ [cytosol] + lignocerate [extracellular] + Pi [cytosol]
   Genes: ABCA1
   Evidence: PMID 16858612 Closed in the default model.

1608. MAR08946, EC 6.2.1.-
   lignocerate [extracellular] + Na+ [extracellular] → lignocerate [cytosol] + Na+ [cytosol]
   Genes: SLC27A6 or SLC27A1 or SLC27A3 or SLC27A4

1609. Lignocerate Transport by FATP (MAR09894)
   ATP [cytosol] + CoA [cytosol] + lignocerate [extracellular] → AMP [cytosol] + PPi [cytosol] + tetracosanoyl-CoA [cytosol]
   Genes: SLC27A1 or SLC27A2

1610. MAR03019
   tetracosanoyl-CoA [cytosol] ⇌ tetracosanoyl-CoA [peroxisome]
   Genes: ABCD1

1611. Transport of Lignocericyl Coenzyme A from Cytosol to Peroxisome. (MAR06596)
   ATP [cytosol] + H2O [cytosol] + tetracosanoyl-CoA [cytosol] → ADP [cytosol] + H+ [cytosol] + Pi [cytosol] + tetracosanoyl-CoA [peroxisome]
   Genes: ABCD1 and ABCD2
   Evidence: PMID 17039367, 11248239, 18854420

1612. MAR00396
   linoleate [extracellular] → linoleate [cytosol]
   Genes: SLC27A6 or FABP3 or SLC27A1 or CD36 or SLC27A3 or FABP2 or FABP1 or FABP7 or FABP5 or SLC27A4 or FABP6 or FABP4 or FABP12 or FABP9
   Evidence: PMID 12883891, 12856180, 11023036, 1554704, 18021224, 4553030, 793184, 8725559, 8781017, 12739169 Closed in the default model.

1613. MAR00399
   ATP [cytosol] + H2O [cytosol] + linoleate [cytosol] → ADP [cytosol] + H+ [cytosol] + linoleate [extracellular] + Pi [cytosol]
   Genes: ABCA1
   Evidence: PMID 16858612

1614. Uptake of Linoleic Acid (MAR07152)
   ATP [cytosol] + CoA [cytosol] + linoleate [extracellular] → AMP [cytosol] + linoleoyl-CoA [cytosol] + PPi [cytosol]
   Genes: SLC27A4
   Evidence: PMID 10518211, 20086080, 12856180, 26635907 Closed in the default model.

1615. MAR03013
   ATP [cytosol] + H2O [cytosol] + linoleoyl-CoA [cytosol] → ADP [cytosol] + H+ [cytosol] + linoleoyl-CoA [peroxisome] + Pi [cytosol]
   Genes: IDH3G or PDZD4 or ABCD1 or SLC6A8 or PNCK or DUSP9 or SSR4 or SRPK3 or BCAP31 or PLXNB3 or L1CAM
   Evidence: PMID 18619829

1616. Transport Reaction (MAR02331), EC 2.3.1.15
   linoleoyl-CoA [cytosol] → linoleoyl-CoA [endoplasmic reticulum]
   Evidence: PMID 17466261 Closed in the default model.

1617. MAR00236
   margaric acid [extracellular] → margaric acid [cytosol]
   Genes: SLC27A6 or FABP3 or SLC27A1 or CD36 or SLC27A3 or FABP2 or FABP1 or FABP7 or FABP5 or SLC27A4 or FABP6 or FABP4 or FABP12 or FABP9

1618. MAR00239
   ATP [cytosol] + H2O [cytosol] + margaric acid [cytosol] → ADP [cytosol] + H+ [cytosol] + margaric acid [extracellular] + Pi [cytosol]
   Genes: ABCA1 Closed in the default model.

1619. MAR00304
   mead acid [extracellular] → mead acid [cytosol]
   Genes: SLC27A6 or FABP3 or SLC27A1 or CD36 or SLC27A3 or FABP2 or FABP1 or FABP7 or FABP5 or SLC27A4 or FABP6 or FABP4 or FABP12 or FABP9

1620. MAR00307
   ATP [cytosol] + H2O [cytosol] + mead acid [cytosol] → ADP [cytosol] + H+ [cytosol] + mead acid [extracellular] + Pi [cytosol]
   Genes: ABCA1 Closed in the default model.

1621. MAR00195
   myristic acid [extracellular] → myristic acid [cytosol]
   Genes: SLC27A6 or FABP3 or SLC27A1 or CD36 or SLC27A3 or FABP2 or FABP1 or FABP7 or FABP5 or SLC27A4 or FABP6 or FABP4 or FABP12 or FABP9
   Evidence: PMID 12856180, 12883891, 11023036, 1554704, 18021224, 4553030, 793184, 8725559, 8781017, 12739169 Closed in the default model.

1622. MAR00198
   ATP [cytosol] + H2O [cytosol] + myristic acid [cytosol] → ADP [cytosol] + H+ [cytosol] + myristic acid [extracellular] + Pi [cytosol]
   Genes: ABCA1
   Evidence: PMID 16858612 Closed in the default model.

1623. Uptake of Hexadecanoate (MAR08996)
   ATP [cytosol] + CoA [cytosol] + myristic acid [extracellular] → AMP [cytosol] + myristoyl-CoA [cytosol] + PPi [cytosol]
   Evidence: PMID 10518211, 20086080, 12856180, 26635907

1624. MAR00017
   SMCFA-blood-pool → 0.125 butyrate + 0.125 decanoic acid + 0.125 heptylic acid + 0.125 hexanoic acid + 0.125 nonanoic acid + 0.125 octanoic acid + 0.125 undecylic acid + 0.125 valeric acid  (extracellular) Closed in the default model.

1625. MAR00179
   decanoic acid [extracellular] ⇌ decanoic acid [cytosol]
   Genes: SLC27A6 or FABP3 or SLC27A1 or CD36 or SLC27A3 or FABP2 or FABP1 or FABP7 or FABP5 or SLC27A4 or FABP6 or FABP4 or FABP12 or FABP9
   Evidence: PMID 12856180, 12883891, 11023036, 1554704, 18021224, 4553030, 793184, 8725559, 8781017, 12739169

1626. ATP-Binding Cassette (ABC) Tcdb:3.A.1.211.1 (MAR02386), EC 1.3.1.27
   ATP [cytosol] + decanoic acid [cytosol] + H2O [cytosol] → ADP [cytosol] + decanoic acid [extracellular] + H+ [cytosol] + Pi [cytosol]
   Genes: ABCA1
   Evidence: PMID 16858612 Closed in the default model.

1627. MAR00170
   heptylic acid [extracellular] → heptylic acid [cytosol]
   Genes: SLC27A6 or FABP3 or SLC27A1 or CD36 or SLC27A3 or FABP2 or FABP1 or FABP7 or FABP5 or SLC27A4 or FABP6 or FABP4 or FABP12 or FABP9 Closed in the default model.

1628. MAR00167
   hexanoic acid [extracellular] ⇌ hexanoic acid [cytosol]
   Genes: SLC27A6 or FABP3 or SLC27A1 or CD36 or SLC27A3 or FABP2 or FABP1 or FABP7 or FABP5 or SLC27A4 or FABP6 or FABP4 or FABP12 or FABP9

1629. MAR00176
   nonanoic acid [extracellular] ⇌ nonanoic acid [cytosol]
   Genes: SLC27A6 or FABP3 or SLC27A1 or CD36 or SLC27A3 or FABP2 or FABP1 or FABP7 or FABP5 or SLC27A4 or FABP6 or FABP4 or FABP12 or FABP9

1630. MAR00173
   octanoic acid [extracellular] ⇌ octanoic acid [cytosol]
   Genes: SLC27A6 or FABP3 or SLC27A1 or CD36 or SLC27A3 or FABP2 or FABP1 or FABP7 or FABP5 or SLC27A4 or FABP6 or FABP4 or FABP12 or FABP9

1631. MAR00183
   undecylic acid [extracellular] → undecylic acid [cytosol]
   Genes: SLC27A6 or FABP3 or SLC27A1 or CD36 or SLC27A3 or FABP2 or FABP1 or FABP7 or FABP5 or SLC27A4 or FABP6 or FABP4 or FABP12 or FABP9 Closed in the default model.

1632. MAR00164
   valeric acid [extracellular] ⇌ valeric acid [cytosol]
   Genes: SLC27A6 or FABP3 or SLC27A1 or CD36 or SLC27A3 or FABP2 or FABP1 or FABP7 or FABP5 or SLC27A4 or FABP6 or FABP4 or FABP12 or FABP9

1633. MAR00440
   phytanic acid [extracellular] → phytanic acid [cytosol]

1634. MAR03478
   phytanic acid [cytosol] → phytanic acid [peroxisome]

1635. MAR00470
   ATP [cytosol] + bile-PC pool [cytosol] + H2O [cytosol] → ADP [cytosol] + bile-PC pool [extracellular] + H+ [cytosol] + Pi [cytosol]
   Genes: ABCB4
   Evidence: PMID 12663868, 16622704, 17404808

1636. MAR00770
   glucosylceramide pool [cytosol] ⇌ glucosylceramide pool [extracellular]
   Genes: GLTP

1637. Endocytosis of Glucosylceramide (MAR12055)
   ATP [Golgi apparatus] + glucosylceramide pool [extracellular] + H2O [Golgi apparatus] → ADP [Golgi apparatus] + glucosylceramide pool [Golgi apparatus] + H+ [Golgi apparatus] + Pi [Golgi apparatus] Closed in the default model.

1638. MAR08146
   glucosylceramide pool [cytosol] ⇌ glucosylceramide pool [Golgi apparatus]
   Genes: CERT1

1639. Vesicle Transport of Glucosylceramide from Golgi to Extracellular (MAR12054)
   glucosylceramide pool [Golgi apparatus] → glucosylceramide pool [extracellular]

1640. Endocytosis of Glucosylceramide (MAR12056)
   ATP [lysosome] + glucosylceramide pool [extracellular] + H2O [lysosome] → ADP [lysosome] + glucosylceramide pool [lysosome] + H+ [lysosome] + Pi [lysosome] Closed in the default model.

1641. MAR00769
   glucosylceramide pool [cytosol] ⇌ glucosylceramide pool [lysosome]

1642. MAR00782
   sphingosine-1-phosphate [cytosol] ⇌ sphingosine-1-phosphate [extracellular]

1643. MAR03858
   D-lactate [extracellular] + H+ [extracellular] → D-lactate [cytosol] + H+ [cytosol]
   Genes: SLC16A8 or SLC16A6 or SLC16A7 or SLC16A3 or SLC16A1 or SLC16A4 or SLC16A5

1644. MAR08513
   D-lactate [cytosol] + H+ [cytosol] ⇌ D-lactate [mitochondria] + H+ [mitochondria]
   Genes: SLC16A1

1645. MAR03959
   O2- [cytosol] → O2- [extracellular] Closed in the default model.

1646. MAR03964
   ATP + H2O → ADP + H+ + Pi  (cytosol) Closed in the default model.

1647. MAR04062
   pyridoxal [cytosol] ⇌ pyridoxal [extracellular]
   Evidence: PMID 14977409, 4469603

1648. MAR04063
   pyridoxal-phosphate [cytosol] ⇌ pyridoxal-phosphate [extracellular]
   Evidence: PMID 14977409

1649. MAR04249
   xanthurenate [cytosol] ⇌ xanthurenate [extracellular]
   Evidence: PMID 18124509, 6027578

1650. MAR04432
   methylimidazoleacetic acid [cytosol] ⇌ methylimidazoleacetic acid [extracellular]

1651. MAR04847
   adenine [cytosol] ⇌ adenine [extracellular]
   Genes: SLC29A2
   Evidence: PMID 12838422, 168203, 3728675, 8438778, 12006583, 14747464, 16595656, 17187757, 17279066, 6778226, 7479738, 7419607, 1260500

1652. MAR04848
   hypoxanthine [cytosol] ⇌ hypoxanthine [extracellular]
   Genes: SLC29A2
   Evidence: PMID 12838422, 168203, 3728675, 8438778, 12006583, 14747464, 16595656, 17187757, 17279066, 6778226, 7479738, 7419607, 1260500

1653. MAR04873
   NH3 [cytosol] → NH3 [extracellular]
   Genes: RHAG
   Evidence: PMID 3888072 Closed in the default model.

1654. MAR04882
   uracil [cytosol] ⇌ uracil [extracellular]
   Genes: SLC29A2
   Evidence: PMID 12838422, 168203, 3728675, 8438778, 12006583, 14747464, 16595656, 17187757, 17279066, 6778226, 7479738, 7419607, 1260500

1655. MAR04885
   H2O [cytosol] → H2O [extracellular]
   Genes: AQP6 or SLC5A1 or AQP8 or AQP10 or AQP5 or AQP7 or AQP3 or AQP2 or AQP4 or AQP1 or AQP7B
   Evidence: PMID 3888072, 4684694 Closed in the default model.

1656. MAR04896
   O2 [cytosol] → O2 [extracellular] Closed in the default model.

1657. MAR04910
   3 Na+ [extracellular] + Pi [extracellular] → 3 Na+ [cytosol] + Pi [cytosol]
   Genes: SLC17A2 or SLC17A3 or SLC17A1 or SLC34A1 or SLC17A4 or SLC34A2
   Evidence: PMID 12750889, 12759754, 12806205, 12811560

1658. MAR04911
   3 Na+ [extracellular] + 2 Pi [extracellular] → 3 Na+ [cytosol] + 2 Pi [cytosol]
   Genes: SLC20A1 or SLC20A2

1659. MAR04912
   2 Na+ [extracellular] + Pi [extracellular] → 2 Na+ [cytosol] + Pi [cytosol]
   Genes: SLC20A1 or SLC20A2 or SLC34A3

1660. MAR04919
   CO2 [cytosol] ⇌ CO2 [extracellular]
   Evidence: PMID 3888072, 911815

1661. MAR04938
   3 Na+ [extracellular] + succinate [extracellular] → 3 Na+ [cytosol] + succinate [cytosol]
   Genes: SLC13A3
   Evidence: PMID 12739168, 12915942 Closed in the default model.

1662. MAR04939
   2 Na+ [extracellular] + succinate [extracellular] → 2 Na+ [cytosol] + succinate [cytosol]
   Genes: SLC13A2

1663. MAR04947
   UTP [cytosol] → UTP [extracellular]
   Evidence: PMID 179827, 9305892 Closed in the default model.

1664. MAR04948
   acetaldehyde [cytosol] ⇌ acetaldehyde [extracellular]

1665. MAR04949
   urea [cytosol] → urea [extracellular]
   Genes: AQP9 or SLC14A2 or SLC14A1
   Evidence: PMID 10505683, 10747366, 11546670, 12571750, 12856182, 8514890, 9124577 Closed in the default model.

1666. MAR08861
   H2O [cytosol] + urea [cytosol] ⇌ H2O [extracellular] + urea [extracellular]
   Genes: SLC14A2 or SLC14A1

1667. MAR04969
   nicotinamide [cytosol] ⇌ nicotinamide [extracellular]
   Evidence: PMID 17928533

1668. MAR04980
   thymine [cytosol] ⇌ thymine [extracellular]
   Genes: SLC29A2
   Evidence: PMID 12838422, 168203, 3728675, 8438778, 12006583, 14747464, 16595656, 17187757, 17279066, 6778226, 7479738, 7419607, 1260500

1669. MAR04985
   guanine [cytosol] ⇌ guanine [extracellular]
   Genes: SLC29A2
   Evidence: PMID 12838422, 168203, 3728675, 8438778, 12006583, 14747464, 16595656, 17187757, 17279066, 6778226, 7479738, 7419607, 1260500